AGORA2 Enterococcus pallens DSM 15690: Fatty acid synthesis
Organism: Enterococcus pallens DSM 15690
90 reactions and 16 genes.

reaction | equation | compartment | EC | gene rule | PMID
2-methylpropionyl-ACPmalonyl-[acyl-carrier-protein] C-acyltransferase (decarboxylating) | 2-methylpropionyl-ACP,isobutyryl-ACP + H+ + Malonyl-[acyl-carrier protein] => 4-methyl-3-oxo-pentanoyl-ACP + acyl carrier protein + CO2 | cytosol | 2.3.1.41 | RV10_RS01205 and RV10_RS01225 | -
4-methyl-3-oxo-pentanoyl-ACPNADP+ oxidoreductase | 4-methyl-3-oxo-pentanoyl-ACP + H+ + NADPH <=> 4-methyl-3-hydroxy-pentanoyl-ACP + NADP+ | cytosol | 1.1.1.100 | RV10_RS14440 or RV10_RS24410 or RV10_RS07005 or RV10_RS03720 or RV10_RS08605 or RV10_RS12065 or RV10_RS07245 or RV10_RS11275 or RV10_RS13660 or RV10_RS01220 or RV10_RS09590 or RV10_RS08655 or RV10_RS18845 | -
3-methylbutanoyl-ACPmalonyl-[acyl-carrier-protein] C-acyltransferase (decarboxylating) | 3-methylbutanoyl-ACP,isovaleryl-ACP + H+ + Malonyl-[acyl-carrier protein] => 5-methyl-3-oxo-hexanoyl-ACP + acyl carrier protein + CO2 | cytosol | 2.3.1.41 | RV10_RS01205 and RV10_RS01225 | -
5-methyl-3-oxo-hexanoyl-ACPNADP+ oxidoreductase | 5-methyl-3-oxo-hexanoyl-ACP + H+ + NADPH <=> 5-methyl-3-hydroxy-hexanoyl-ACP + NADP+ | cytosol | 1.1.1.100 | RV10_RS08655 or RV10_RS18845 or RV10_RS11275 or RV10_RS09590 or RV10_RS13660 or RV10_RS01220 or RV10_RS08605 or RV10_RS03720 or RV10_RS12065 or RV10_RS07005 or RV10_RS07245 or RV10_RS14440 or RV10_RS24410 | -
5-methyl-3-hydroxy-hexanoyl-ACP hydro-lyase | 5-methyl-3-hydroxy-hexanoyl-ACP => 5-methyl-trans-hex-2-enoyl-ACP + H2O | cytosol | 4.2.1.59 | - | -
5-methyl-trans-hex-2-enoyl-ACPNAD+ oxidoreductase (A-specific) | 5-methyl-trans-hex-2-enoyl-ACP + H+ + NADH => 5-methyl-hexanoyl-ACP + NAD+ | cytosol | 1.3.1.9 | RV10_RS04060 | -
5-methyl-hexanoyl-ACPmalonyl-[acyl-carrier-protein] C-acyltransferase (decarboxylating) | 5-methyl-hexanoyl-ACP + H+ + Malonyl-[acyl-carrier protein] => 7-methyl-3-oxo-octanoyl-ACP + acyl carrier protein + CO2 | cytosol | 2.3.1.41 | RV10_RS01225 and RV10_RS01205 | -
7-methyl-3-oxo-octanoyl-ACPNADP+ oxidoreductase | 7-methyl-3-oxo-octanoyl-ACP + H+ + NADPH <=> 7-methyl-3-hydroxy-octanoyl-ACP + NADP+ | cytosol | 1.1.1.100 | RV10_RS08605 or RV10_RS12065 or RV10_RS03720 or RV10_RS07005 or RV10_RS07245 or RV10_RS24410 or RV10_RS14440 or RV10_RS08655 or RV10_RS18845 or RV10_RS11275 or RV10_RS01220 or RV10_RS09590 or RV10_RS13660 | -
7-methyl-3-hydroxy-octanoyl-ACP hydro-lyase | 7-methyl-3-hydroxy-octanoyl-ACP => 7-methyl-trans-oct-2-enoyl-ACP + H2O | cytosol | 4.2.1.59 | - | -
7-methyl-trans-oct-2-enoyl-ACPNAD+ oxidoreductase (A-specific) | 7-methyl-trans-oct-2-enoyl-ACP + H+ + NADH => 7-methyl-octanoyl-ACP + NAD+ | cytosol | 1.3.1.9 | RV10_RS04060 | -
7-methyl-octanoyl-ACPmalonyl-[acyl-carrier-protein] C-acyltransferase (decarboxylating) | 7-methyl-octanoyl-ACP + H+ + Malonyl-[acyl-carrier protein] => 9-methyl-3-oxo-decanoyl-ACP + acyl carrier protein + CO2 | cytosol | 2.3.1.41 | RV10_RS01225 and RV10_RS01205 | -
9-methyl-3-oxo-decanoyl-ACPNADP+ oxidoreductase | 9-methyl-3-oxo-decanoyl-ACP + H+ + NADPH <=> 9-methyl-3-hydroxy-decanoyl-ACP + NADP+ | cytosol | 1.1.1.100 | RV10_RS14440 or RV10_RS24410 or RV10_RS07005 or RV10_RS12065 or RV10_RS08605 or RV10_RS03720 or RV10_RS07245 or RV10_RS11275 or RV10_RS09590 or RV10_RS01220 or RV10_RS13660 or RV10_RS08655 or RV10_RS18845 | -
9-methyl-3-hydroxy-decanoyl-ACP hydro-lyase | 9-methyl-3-hydroxy-decanoyl-ACP => 9-methyl-trans-dec-2-enoyl-ACP + H2O | cytosol | 4.2.1.59 | - | -
9-methyl-trans-dec-2-enoyl-ACPNAD+ oxidoreductase (A-specific) | 9-methyl-trans-dec-2-enoyl-ACP + H+ + NADH => 9-methyl-decanoyl-ACP + NAD+ | cytosol | 1.3.1.9 | RV10_RS04060 | -
9-methyl-decanoyl-ACPmalonyl-[acyl-carrier-protein] C-acyltransferase (decarboxylating) | 9-methyl-decanoyl-ACP + H+ + Malonyl-[acyl-carrier protein] => 11-methyl-3-oxo-dodecanoyl-ACP + acyl carrier protein + CO2 | cytosol | 2.3.1.41 | RV10_RS01225 and RV10_RS01205 | -
11-methyl-3-oxo-dodecanoyl-ACPNADP+ oxidoreductase | 11-methyl-3-oxo-dodecanoyl-ACP + H+ + NADPH <=> 11-methyl-3-hydroxy-dodecanoyl-ACP + NADP+ | cytosol | 1.1.1.100 | RV10_RS07005 or RV10_RS08605 or RV10_RS03720 or RV10_RS12065 or RV10_RS07245 or RV10_RS24410 or RV10_RS14440 or RV10_RS08655 or RV10_RS18845 or RV10_RS11275 or RV10_RS09590 or RV10_RS01220 or RV10_RS13660 | -
11-methyl-3-hydroxy-dodecanoyl-ACP hydro-lyase | 11-methyl-3-hydroxy-dodecanoyl-ACP => 11-methyl-trans-dodec-2-enoyl-ACP + H2O | cytosol | 4.2.1.59 | - | -
11-methyl-trans-dodec-2-enoyl-ACPNAD+ oxidoreductase (A-specific) | 11-methyl-trans-dodec-2-enoyl-ACP + H+ + NADH => 11-methyl-dodecanoyl-ACP + NAD+ | cytosol | 1.3.1.9 | RV10_RS04060 | -
11-methyl-dodecanoyl-ACPmalonyl-[acyl-carrier-protein] C-acyltransferase (decarboxylating) | 11-methyl-dodecanoyl-ACP + H+ + Malonyl-[acyl-carrier protein] => 13-methyl-3-oxo-tetra-decanoyl-ACP + acyl carrier protein + CO2 | cytosol | 2.3.1.41 | RV10_RS01225 and RV10_RS01205 | -
13-methyl-3-oxo-tetra-decanoyl-ACPNADP+ oxidoreductase | 13-methyl-3-oxo-tetra-decanoyl-ACP + H+ + NADPH <=> 13-methyl-3-hydroxy-tetra-decanoyl-ACP + NADP+ | cytosol | 1.1.1.100 | RV10_RS08655 or RV10_RS18845 or RV10_RS11275 or RV10_RS13660 or RV10_RS01220 or RV10_RS09590 or RV10_RS03720 or RV10_RS08605 or RV10_RS12065 or RV10_RS07005 or RV10_RS07245 or RV10_RS24410 or RV10_RS14440 | -
13-methyl-3-hydroxy-tetra-decanoyl-ACP hydro-lyase | 13-methyl-3-hydroxy-tetra-decanoyl-ACP => 13-methyl-trans-tetra-dec-2-enoyl-ACP + H2O | cytosol | 4.2.1.59 | - | -
13-methyl-trans-tetra-dec-2-enoyl-ACPNAD+ oxidoreductase (A-specific) | 13-methyl-trans-tetra-dec-2-enoyl-ACP + H+ + NADH => 13-methyl-tetra-decanoyl-ACP + NAD+ | cytosol | 1.3.1.9 | RV10_RS04060 | -
13-methyl-tetra-decanoyl-ACPmalonyl-[acyl-carrier-protein] C-acyltransferase (decarboxylating) | 13-methyl-tetra-decanoyl-ACP + H+ + Malonyl-[acyl-carrier protein] => 15-methyl-3-oxo-hexa-decanoyl-ACP + acyl carrier protein + CO2 | cytosol | 2.3.1.41 | RV10_RS01205 and RV10_RS01225 | -
15-methyl-3-oxo-hexa-decanoyl-ACPNADP+ oxidoreductase | 15-methyl-3-oxo-hexa-decanoyl-ACP + H+ + NADPH <=> 15-methyl-3-hydroxy-hexa-decanoyl-ACP + NADP+ | cytosol | 1.1.1.100 | RV10_RS11275 or RV10_RS09590 or RV10_RS13660 or RV10_RS01220 or RV10_RS08655 or RV10_RS18845 or RV10_RS14440 or RV10_RS24410 or RV10_RS07005 or RV10_RS12065 or RV10_RS08605 or RV10_RS03720 or RV10_RS07245 | -
15-methyl-3-hydroxy-hexa-decanoyl-ACP hydro-lyase | 15-methyl-3-hydroxy-hexa-decanoyl-ACP => 15-methyl-trans-hexa-dec-2-enoyl-ACP + H2O | cytosol | 4.2.1.59 | - | -
15-methyl-trans-hexa-dec-2-enoyl-ACPNAD+ oxidoreductase (A-specific) | 15-methyl-trans-hexa-dec-2-enoyl-ACP + H+ + NADH => 15-methyl-hexa-decanoyl-ACP + NAD+ | cytosol | 1.3.1.9 | RV10_RS04060 | -
4-methyl-3-oxo-hexanoyl-ACPmalonyl-[acyl-carrier-protein] C-acyltransferase (decarboxylating) | 2-methylbutanoyl-ACP,2-methylbutyryl-ACP + H+ + Malonyl-[acyl-carrier protein] => 4-methyl-3-oxo-hexanoyl-ACP + acyl carrier protein + CO2 | cytosol | 2.3.1.41 | RV10_RS01205 and RV10_RS01225 | -
4-methyl-3-oxo-hexanoyl-ACPNADP+ oxidoreductase | 4-methyl-3-oxo-hexanoyl-ACP + H+ + NADPH <=> 4-methyl-3-hydroxy-hexanoyl-ACP + NADP+ | cytosol | 1.1.1.100 | RV10_RS03720 or RV10_RS08605 or RV10_RS12065 or RV10_RS07005 or RV10_RS07245 or RV10_RS14440 or RV10_RS24410 or RV10_RS08655 or RV10_RS18845 or RV10_RS11275 or RV10_RS13660 or RV10_RS09590 or RV10_RS01220 | -
4-methyl-3-hydroxy-hexanoyl-ACP hydro-lyase | 4-methyl-3-hydroxy-hexanoyl-ACP => 4-methyl-trans-hex-2-enoyl-ACP + H2O | cytosol | 4.2.1.59 | - | -
4-methyl-trans-hex-2-enoyl-ACPNAD+ oxidoreductase (A-specific) | 4-methyl-trans-hex-2-enoyl-ACP + H+ + NADH => 4-methyl-hexanoyl-ACP + NAD+ | cytosol | 1.3.1.9 | RV10_RS04060 | -
4-methyl-hexanoyl-ACPmalonyl-[acyl-carrier-protein] C-acyltransferase (decarboxylating) | 4-methyl-hexanoyl-ACP + H+ + Malonyl-[acyl-carrier protein] => 6-methyl-3-oxo-octanoyl-ACP + acyl carrier protein + CO2 | cytosol | 2.3.1.41 | RV10_RS01225 and RV10_RS01205 | -
6-methyl-3-oxo-octanoyl-ACPNADP+ oxidoreductase | 6-methyl-3-oxo-octanoyl-ACP + H+ + NADPH <=> 6-methyl-3-hydroxy-octanoyl-ACP + NADP+ | cytosol | 1.1.1.100 | RV10_RS24410 or RV10_RS14440 or RV10_RS07005 or RV10_RS08605 or RV10_RS12065 or RV10_RS03720 or RV10_RS07245 or RV10_RS11275 or RV10_RS13660 or RV10_RS09590 or RV10_RS01220 or RV10_RS08655 or RV10_RS18845 | -
6-methyl-3-hydroxy-octanoyl-ACP hydro-lyase | 6-methyl-3-hydroxy-octanoyl-ACP => 6-methyl-trans-oct-2-enoyl-ACP + H2O | cytosol | 4.2.1.59 | - | -
6-methyl-trans-oct-2-enoyl-ACPNAD+ oxidoreductase (A-specific) | 6-methyl-trans-oct-2-enoyl-ACP + H+ + NADH => 6-methyl-octanoyl-ACP + NAD+ | cytosol | 1.3.1.9 | RV10_RS04060 | -
6-methyl-octanoyl-ACPmalonyl-[acyl-carrier-protein] C-acyltransferase (decarboxylating) | 6-methyl-octanoyl-ACP + H+ + Malonyl-[acyl-carrier protein] => 8-methyl-3-oxo-decanoyl-ACP + acyl carrier protein + CO2 | cytosol | 2.3.1.41 | RV10_RS01205 and RV10_RS01225 | -
8-methyl-3-oxo-decanoyl-ACPNADP+ oxidoreductase | 8-methyl-3-oxo-decanoyl-ACP + H+ + NADPH <=> 8-methyl-3-hydroxy-decanoyl-ACP + NADP+ | cytosol | 1.1.1.100 | RV10_RS08655 or RV10_RS18845 or RV10_RS11275 or RV10_RS09590 or RV10_RS13660 or RV10_RS01220 or RV10_RS07005 or RV10_RS08605 or RV10_RS03720 or RV10_RS12065 or RV10_RS07245 or RV10_RS24410 or RV10_RS14440 | -
8-methyl-3-hydroxy-decanoyl-ACP hydro-lyase | 8-methyl-3-hydroxy-decanoyl-ACP => 8-methyl-trans-dec-2-enoyl-ACP + H2O | cytosol | 4.2.1.59 | - | -
8-methyl-trans-dec-2-enoyl-ACPNAD+ oxidoreductase (A-specific) | 8-methyl-trans-dec-2-enoyl-ACP + H+ + NADH => 8-methyl-decanoyl-ACP + NAD+ | cytosol | 1.3.1.9 | RV10_RS04060 | -
8-methyl-decanoyl-ACPmalonyl-[acyl-carrier-protein] C-acyltransferase (decarboxylating) | 8-methyl-decanoyl-ACP + H+ + Malonyl-[acyl-carrier protein] => 10-methyl-3-oxo-dodecanoyl-ACP + acyl carrier protein + CO2 | cytosol | 2.3.1.41 | RV10_RS01225 and RV10_RS01205 | -
10-methyl-3-oxo-dodecanoyl-ACPNADP+ oxidoreductase | 10-methyl-3-oxo-dodecanoyl-ACP + H+ + NADPH <=> 10-methyl-3-hydroxy-dodecanoyl-ACP + NADP+ | cytosol | 1.1.1.100 | RV10_RS07245 or RV10_RS07005 or RV10_RS08605 or RV10_RS03720 or RV10_RS12065 or RV10_RS24410 or RV10_RS14440 or RV10_RS18845 or RV10_RS08655 or RV10_RS01220 or RV10_RS09590 or RV10_RS13660 or RV10_RS11275 | -
10-methyl-3-hydroxy-dodecanoyl-ACP hydro-lyase | 10-methyl-3-hydroxy-dodecanoyl-ACP => 10-methyl-trans-dodec-2-enoyl-ACP + H2O | cytosol | 4.2.1.59 | - | -
10-methyl-trans-dodec-2-enoyl-ACPNAD+ oxidoreductase (A-specific) | 10-methyl-trans-dodec-2-enoyl-ACP + H+ + NADH => 10-methyl-dodecanoyl-ACP + NAD+ | cytosol | 1.3.1.9 | RV10_RS04060 | -
10-methyl-dodecanoyl-ACPmalonyl-[acyl-carrier-protein] C-acyltransferase (decarboxylating) | 10-methyl-dodecanoyl-ACP + H+ + Malonyl-[acyl-carrier protein] => 12-methyl-3-oxo-tetra-decanoyl-ACP + acyl carrier protein + CO2 | cytosol | 2.3.1.41 | RV10_RS01205 and RV10_RS01225 | -
12-methyl-3-oxo-tetra-decanoyl-ACPNADP+ oxidoreductase | 12-methyl-3-oxo-tetra-decanoyl-ACP + H+ + NADPH <=> 12-methyl-3-hydroxy-tetra-decanoyl-ACP + NADP+ | cytosol | 1.1.1.100 | RV10_RS18845 or RV10_RS08655 or RV10_RS01220 or RV10_RS09590 or RV10_RS13660 or RV10_RS11275 or RV10_RS07245 or RV10_RS07005 or RV10_RS12065 or RV10_RS08605 or RV10_RS03720 or RV10_RS24410 or RV10_RS14440 | -
12-methyl-3-hydroxy-tetra-decanoyl-ACP hydro-lyase | 12-methyl-3-hydroxy-tetra-decanoyl-ACP => 12-methyl-trans-tetra-dec-2-enoyl-ACP + H2O | cytosol | 4.2.1.59 | - | -
12-methyl-trans-tetra-dec-2-enoyl-ACPNAD+ oxidoreductase (A-specific) | 12-methyl-trans-tetra-dec-2-enoyl-ACP + H+ + NADH => 12-methyl-tetra-decanoyl-ACP + NAD+ | cytosol | 1.3.1.9 | RV10_RS04060 | -
12-methyl-tetra-decanoyl-ACPmalonyl-[acyl-carrier-protein] C-acyltransferase (decarboxylating) | 12-methyl-tetra-decanoyl-ACP + H+ + Malonyl-[acyl-carrier protein] => 14-methyl-3-oxo-hexa-decanoyl-ACP + acyl carrier protein + CO2 | cytosol | 2.3.1.41 | RV10_RS01225 and RV10_RS01205 | -
14-methyl-3-oxo-hexa-decanoyl-ACPNADP+ oxidoreductase | 14-methyl-3-oxo-hexa-decanoyl-ACP + H+ + NADPH <=> 14-methyl-3-hydroxy-hexa-decanoyl-ACP + NADP+ | cytosol | 1.1.1.100 | RV10_RS14440 or RV10_RS24410 or RV10_RS07005 or RV10_RS03720 or RV10_RS08605 or RV10_RS12065 or RV10_RS07245 or RV10_RS11275 or RV10_RS01220 or RV10_RS09590 or RV10_RS13660 or RV10_RS08655 or RV10_RS18845 | -
14-methyl-3-hydroxy-hexa-decanoyl-ACP hydro-lyase | 14-methyl-3-hydroxy-hexa-decanoyl-ACP => 14-methyl-trans-hexa-dec-2-enoyl-ACP + H2O | cytosol | 4.2.1.59 | - | -
14-methyl-trans-hexa-dec-2-enoyl-ACPNAD+ oxidoreductase (A-specific) | 14-methyl-trans-hexa-dec-2-enoyl-ACP + H+ + NADH => 14-methyl-hexa-decanoyl-ACP + NAD+ | cytosol | 1.3.1.9 | RV10_RS04060 | -
enoyl-[acyl-carrier-protein] reductase (NADH) (n-C10:0) | H+ + NADH + trans-Dec-2-enoyl-[acyl-carrier protein] => Decanoyl-ACP (n-C10:0ACP) + NAD+ | cytosol | 1.3.1.9 | RV10_RS04060 | -
3-oxoacyl-[acyl-carrier-protein] synthase (n-C12:0) | Decanoyl-ACP (n-C10:0ACP) + H+ + Malonyl-[acyl-carrier protein] => 3-Oxododecanoyl-[acyl-carrier protein] + acyl carrier protein + CO2 | cytosol | 2.3.1.41 | RV10_RS01225 and RV10_RS01205 | -
3-oxoacyl-[acyl-carrier-protein] reductase (n-C12:0) | 3-Oxododecanoyl-[acyl-carrier protein] + H+ + NADPH <=> (R)-3-Hydroxydodecanoyl-[acyl-carrier protein] + NADP+ | cytosol | 1.1.1.100 | RV10_RS11275 or RV10_RS01220 or RV10_RS09590 or RV10_RS13660 or RV10_RS08655 or RV10_RS18845 or RV10_RS14440 or RV10_RS24410 or RV10_RS07005 or RV10_RS08605 or RV10_RS03720 or RV10_RS12065 or RV10_RS07245 | -
10-methyl-trans-undec-2-enoyl-ACPNAD+ oxidoreductase (A-specific) | 10-methyl-trans-undec-2-enoyl-ACP + H+ + NADH => 10-methyl-undecanoyl-ACP + NAD+ | cytosol | 1.3.1.9 | RV10_RS04060 | -
10-methyl-undecanoyl-ACPmalonyl-[acyl-carrier-protein] C-acyltransferase (decarboxylating) | 10-methyl-undecanoyl-ACP + H+ + Malonyl-[acyl-carrier protein] => 12-methyl-3-oxo-tridecanoyl-ACP + acyl carrier protein + CO2 | cytosol | 2.3.1.41 | RV10_RS01225 and RV10_RS01205 | -
12-methyl-3-oxo-tridecanoyl-ACPNADP+ oxidoreductase | 12-methyl-3-oxo-tridecanoyl-ACP + H+ + NADPH <=> 12-methyl-3-hydroxy-tridecanoyl-ACP + NADP+ | cytosol | 1.1.1.100 | RV10_RS11275 or RV10_RS01220 or RV10_RS09590 or RV10_RS13660 or RV10_RS08655 or RV10_RS18845 or RV10_RS14440 or RV10_RS24410 or RV10_RS07005 or RV10_RS08605 or RV10_RS12065 or RV10_RS03720 or RV10_RS07245 | -
enoyl-[acyl-carrier-protein] reductase (NADH) (n-C12:0) | H+ + NADH + trans-Dodec-2-enoyl-[acyl-carrier protein] => Dodecanoyl-ACP (n-C12:0ACP) + NAD+ | cytosol | 1.3.1.9 | RV10_RS04060 | -
3-oxoacyl-[acyl-carrier-protein] synthase (n-C14:0) | Dodecanoyl-ACP (n-C12:0ACP) + H+ + Malonyl-[acyl-carrier protein] => 3-Oxotetradecanoyl-[acyl-carrier protein] + acyl carrier protein + CO2 | cytosol | 2.3.1.41 | RV10_RS01205 and RV10_RS01225 | -
3-oxoacyl-[acyl-carrier-protein] reductase (n-C14:0) | 3-Oxotetradecanoyl-[acyl-carrier protein] + H+ + NADPH <=> (R)-3-Hydroxytetradecanoyl-[acyl-carrier protein] + NADP+ | cytosol | 1.1.1.100 | RV10_RS14440 or RV10_RS24410 or RV10_RS07245 or RV10_RS12065 or RV10_RS08605 or RV10_RS03720 or RV10_RS07005 or RV10_RS01220 or RV10_RS09590 or RV10_RS13660 or RV10_RS11275 or RV10_RS18845 or RV10_RS08655 | -
12-methyl-trans-tridec-2-enoyl-ACPNAD+ oxidoreductase (A-specific) | 12-methyl-trans-tridec-2-enoyl-ACP + H+ + NADH => 12-methyl-tridecanoyl-ACP + NAD+ | cytosol | 1.3.1.9 | RV10_RS04060 | -
12-methyl-tridecanoyl-ACPmalonyl-[acyl-carrier-protein] C-acyltransferase (decarboxylating) | 12-methyl-tridecanoyl-ACP + H+ + Malonyl-[acyl-carrier protein] => 14-methyl-3-oxo-pentadecanoyl-ACP + acyl carrier protein + CO2 | cytosol | 2.3.1.41 | RV10_RS01225 and RV10_RS01205 | -
14-methyl-3-oxo-pentadecanoyl-ACPNADP+ oxidoreductase | 14-methyl-3-oxo-pentadecanoyl-ACP + H+ + NADPH <=> 14-methyl-3-hydroxy-pentadecanoyl-ACP + NADP+ | cytosol | 1.1.1.100 | RV10_RS11275 or RV10_RS01220 or RV10_RS09590 or RV10_RS13660 or RV10_RS08655 or RV10_RS18845 or RV10_RS24410 or RV10_RS14440 or RV10_RS07005 or RV10_RS08605 or RV10_RS12065 or RV10_RS03720 or RV10_RS07245 | -
enoyl-[acyl-carrier-protein] reductase (NADH) (n-C14:0) | H+ + NADH + trans-Tetradec-2-enoyl-[acyl-carrier protein] => Myristoyl-ACP (n-C14:0ACP) + NAD+ | cytosol | 1.3.1.9 | RV10_RS04060 | -
3-oxoacyl-[acyl-carrier-protein] synthase (n-C16:0) | H+ + Malonyl-[acyl-carrier protein] + Myristoyl-ACP (n-C14:0ACP) => 3-Oxohexadecanoyl-[acyl-carrier protein] + acyl carrier protein + CO2 | cytosol | 2.3.1.41 | RV10_RS01225 and RV10_RS01205 | -
3-oxoacyl-[acyl-carrier-protein] reductase (n-C16:0) | 3-Oxohexadecanoyl-[acyl-carrier protein] + H+ + NADPH <=> R-3-hydroxypalmitoyl-[acyl-carrier protein] + NADP+ | cytosol | 1.1.1.100 | RV10_RS13660 or RV10_RS09590 or RV10_RS01220 or RV10_RS11275 or RV10_RS18845 or RV10_RS08655 or RV10_RS14440 or RV10_RS24410 or RV10_RS07245 or RV10_RS03720 or RV10_RS08605 or RV10_RS12065 or RV10_RS07005 | -
14-methyl-trans-pentadec-2-enoyl-ACPNAD+ oxidoreductase (A-specific) | 14-methyl-trans-pentadec-2-enoyl-ACP + H+ + NADH => 14-methyl-pentadecanoyl-ACP + NAD+ | cytosol | 1.3.1.9 | RV10_RS04060 | -
enoyl-[acyl-carrier-protein] reductase (NADH) (n-C16:0) | H+ + NADH + trans-Hexadec-2-enoyl-[acyl-carrier protein] => NAD+ + Palmitoyl-ACP (n-C16:0ACP) | cytosol | 1.3.1.9 | RV10_RS04060 | -
3-oxoacyl-[acyl-carrier-protein] synthase (n-C18:0) | H+ + Malonyl-[acyl-carrier protein] + Palmitoyl-ACP (n-C16:0ACP) => 3-Oxooctadecanoyl-[acyl-carrier protein] + acyl carrier protein + CO2 | cytosol | 2.3.1.41 | RV10_RS01205 and RV10_RS01225 | -
3-oxoacyl-[acyl-carrier-protein] reductase (n-C18:0) | 3-Oxooctadecanoyl-[acyl-carrier protein] + H+ + NADPH <=> (R)-3-Hydroxyoctadecanoyl-[acyl-carrier protein] + NADP+ | cytosol | 1.1.1.100 | RV10_RS07245 or RV10_RS07005 or RV10_RS03720 or RV10_RS08605 or RV10_RS12065 or RV10_RS24410 or RV10_RS14440 or RV10_RS18845 or RV10_RS08655 or RV10_RS09590 or RV10_RS01220 or RV10_RS13660 or RV10_RS11275 | -
enoyl-[acyl-carrier-protein] reductase (NADH) (n-C18:0) | H+ + NADH + trans-octadec-2-enoyl-[acyl-carrier protein] => NAD+ + Octadecanoyl-ACP (n-C18:0ACP) | cytosol | 1.3.1.9 | RV10_RS04060 | -
enoyl-[acyl-carrier-protein] reductase (NADH) (n-C4:0) | But-2-enoyl-[acyl-carrier protein] + H+ + NADH => Butyryl-ACP (n-C4:0ACP) + NAD+ | cytosol | 1.3.1.9 | RV10_RS04060 | -
3-oxoacyl-[acyl-carrier-protein] synthase (n-C6:0) | Butyryl-ACP (n-C4:0ACP) + H+ + Malonyl-[acyl-carrier protein] => 3-Oxohexanoyl-[acyl-carrier protein] + acyl carrier protein + CO2 | cytosol | 2.3.1.41 | RV10_RS01205 and RV10_RS01225 | -
3-oxoacyl-[acyl-carrier-protein] reductase (n-C6:0) | 3-Oxohexanoyl-[acyl-carrier protein] + H+ + NADPH <=> (R)-3-Hydroxyhexanoyl-[acyl-carrier protein] + NADP+ | cytosol | 1.1.1.100 | RV10_RS08655 or RV10_RS18845 or RV10_RS11275 or RV10_RS01220 or RV10_RS13660 or RV10_RS09590 or RV10_RS03720 or RV10_RS08605 or RV10_RS12065 or RV10_RS07005 or RV10_RS07245 or RV10_RS24410 or RV10_RS14440 | -
4-methyl-trans-pent-2-enoyl-ACPNAD+ oxidoreductase (A-specific) | 4-methyl-trans-pent-2-enoyl-ACP + H+ + NADH => 4-methyl-pentanoyl-ACP + NAD+ | cytosol | 1.3.1.9 | RV10_RS04060 | -
4-methyl-pentanoyl-ACPmalonyl-[acyl-carrier-protein] C-acyltransferase (decarboxylating) | 4-methyl-pentanoyl-ACP + H+ + Malonyl-[acyl-carrier protein] => 6-methyl-3-oxo-heptanoyl-ACP + acyl carrier protein + CO2 | cytosol | 2.3.1.41 | RV10_RS01205 and RV10_RS01225 | -
6-methyl-3-oxo-heptanoyl-ACPNADP+ oxidoreductase | 6-methyl-3-oxo-heptanoyl-ACP + H+ + NADPH <=> 6-methyl-3-hydroxy-heptanoyl-ACP + NADP+ | cytosol | 1.1.1.100 | RV10_RS24410 or RV10_RS14440 or RV10_RS08605 or RV10_RS12065 or RV10_RS03720 or RV10_RS07005 or RV10_RS07245 or RV10_RS11275 or RV10_RS09590 or RV10_RS13660 or RV10_RS01220 or RV10_RS08655 or RV10_RS18845 | -
enoyl-[acyl-carrier-protein] reductase (NADH) (n-C6:0) | H+ + NADH + trans-Hex-2-enoyl-[acyl-carrier protein] => Hexanoyl-ACP (n-C6:0ACP) + NAD+ | cytosol | 1.3.1.9 | RV10_RS04060 | -
3-oxoacyl-[acyl-carrier-protein] synthase (n-C8:0) | H+ + Hexanoyl-ACP (n-C6:0ACP) + Malonyl-[acyl-carrier protein] => 3-Oxooctanoyl-[acyl-carrier protein] + acyl carrier protein + CO2 | cytosol | 2.3.1.41 | RV10_RS01225 and RV10_RS01205 | -
3-oxoacyl-[acyl-carrier-protein] reductase (n-C8:0) | 3-Oxooctanoyl-[acyl-carrier protein] + H+ + NADPH <=> (R)-3-Hydroxyoctanoyl-[acyl-carrier protein] + NADP+ | cytosol | 1.1.1.100 | RV10_RS08655 or RV10_RS18845 or RV10_RS11275 or RV10_RS09590 or RV10_RS01220 or RV10_RS13660 or RV10_RS07005 or RV10_RS12065 or RV10_RS08605 or RV10_RS03720 or RV10_RS07245 or RV10_RS24410 or RV10_RS14440 | -
6-methyl-trans-hept-2-enoyl-ACPNAD+ oxidoreductase (A-specific) | 6-methyl-trans-hept-2-enoyl-ACP + H+ + NADH => 6-methyl-heptanoyl-ACP + NAD+ | cytosol | 1.3.1.9 | RV10_RS04060 | -
6-methyl-heptanoyl-ACPmalonyl-[acyl-carrier-protein] C-acyltransferase (decarboxylating) | 6-methyl-heptanoyl-ACP + H+ + Malonyl-[acyl-carrier protein] => 8-methyl-3-oxo-nonanoyl-ACP + acyl carrier protein + CO2 | cytosol | 2.3.1.41 | RV10_RS01205 and RV10_RS01225 | -
8-methyl-3-oxo-nonanoyl-ACPNADP+ oxidoreductase | 8-methyl-3-oxo-nonanoyl-ACP + H+ + NADPH <=> 8-methyl-3-hydroxy-nonanoyl-ACP + NADP+ | cytosol | 1.1.1.100 | RV10_RS07005 or RV10_RS08605 or RV10_RS03720 or RV10_RS12065 or RV10_RS07245 or RV10_RS14440 or RV10_RS24410 or RV10_RS08655 or RV10_RS18845 or RV10_RS11275 or RV10_RS09590 or RV10_RS01220 or RV10_RS13660 | -
enoyl-[acyl-carrier-protein] reductase (NADH) (n-C8:0) | H+ + NADH + trans-Oct-2-enoyl-[acyl-carrier protein] => NAD+ + Octanoyl-ACP (n-C8:0ACP) | cytosol | 1.3.1.9 | RV10_RS04060 | -
3-oxoacyl-[acyl-carrier-protein] synthase (n-C10:0) | H+ + Malonyl-[acyl-carrier protein] + Octanoyl-ACP (n-C8:0ACP) => 3-Oxodecanoyl-[acyl-carrier protein] + acyl carrier protein + CO2 | cytosol | 2.3.1.41 | RV10_RS01225 and RV10_RS01205 | -
3-oxoacyl-[acyl-carrier-protein] reductase (n-C10:0) | 3-Oxodecanoyl-[acyl-carrier protein] + H+ + NADPH <=> (R)-3-Hydroxydecanoyl-[acyl-carrier protein] + NADP+ | cytosol | 1.1.1.100 | RV10_RS01220 or RV10_RS09590 or RV10_RS13660 or RV10_RS11275 or RV10_RS18845 or RV10_RS08655 or RV10_RS14440 or RV10_RS24410 or RV10_RS07245 or RV10_RS12065 or RV10_RS08605 or RV10_RS03720 or RV10_RS07005 | -
8-methyl-trans-non-2-enoyl-ACPNAD+ oxidoreductase (A-specific) | 8-methyl-trans-non-2-enoyl-ACP + H+ + NADH => 8-methyl-nonanoyl-ACP + NAD+ | cytosol | 1.3.1.9 | RV10_RS04060 | -
8-methyl-nonanoyl-ACPmalonyl-[acyl-carrier-protein] C-acyltransferase (decarboxylating) | 8-methyl-nonanoyl-ACP + H+ + Malonyl-[acyl-carrier protein] => 10-methyl-3-oxo-undecanoyl-ACP + acyl carrier protein + CO2 | cytosol | 2.3.1.41 | RV10_RS01205 and RV10_RS01225 | -
10-methyl-3-oxo-undecanoyl-ACPNADP+ oxidoreductase | 10-methyl-3-oxo-undecanoyl-ACP + H+ + NADPH <=> 10-methyl-3-hydroxy-undecanoyl-ACP + NADP+ | cytosol | 1.1.1.100 | RV10_RS09590 or RV10_RS01220 or RV10_RS13660 or RV10_RS11275 or RV10_RS18845 or RV10_RS08655 or RV10_RS14440 or RV10_RS24410 or RV10_RS07245 or RV10_RS08605 or RV10_RS12065 or RV10_RS03720 or RV10_RS07005 | -
beta-ketoacyl-ACP synthase | Acetyl-ACP + H+ + Malonyl-[acyl-carrier protein] => acyl carrier protein + Acetoacetyl-ACP + CO2 | cytosol | 2.3.1.41 | RV10_RS01225 and RV10_RS01205 | -
3-oxoacyl-[acyl-carrier-protein] reductase (n-C4:0) | Acetoacetyl-ACP + H+ + NADPH <=> (3R)-3-Hydroxyacyl-[acyl-carrier protein] + NADP+ | cytosol | 1.1.1.100 | RV10_RS08605 or RV10_RS12065 or RV10_RS03720 or RV10_RS07005 or RV10_RS07245 or RV10_RS24410 or RV10_RS14440 or RV10_RS08655 or RV10_RS18845 or RV10_RS11275 or RV10_RS13660 or RV10_RS01220 or RV10_RS09590 | -

Genes: RV10_RS01220, RV10_RS09590, RV10_RS13660, RV10_RS11275, RV10_RS18845, RV10_RS08655, RV10_RS14440, RV10_RS24410, RV10_RS07245, RV10_RS12065, RV10_RS08605, RV10_RS03720, RV10_RS07005, RV10_RS01225, RV10_RS01205, RV10_RS04060